Metabolic pathways - Rhizophagus irregularis (part 2 of 2)
KEGG pathway rie01100
Organism: Rhizophagus irregularis (Eukaryotes > Fungi > Fungi incertae sedis > Mucoromycota)
Genes are placed on KEGG's reference pathway by orthology. The organism may not use every step.

## Further reactions
* Glycerone <=> Glycerone phosphate. ATP + Glycerone <=> ADP + Glycerone phosphate (R01011, EC 2.7.1.29). Catalysed by triose/dihydroxyacetone kinase / FAD-AMP lyase (cyclizing): OCT59_021647.
* Adenylyl sulfate <=> 3'-Phosphoadenylyl sulfate. ATP + Adenylyl sulfate <=> ADP + 3'-Phosphoadenylyl sulfate (R00509, EC 2.7.1.25). Catalysed by adenylylsulfate kinase: OCT59_012007.
* sn-Glycerol 3-phosphate <=> 1-Acyl-sn-glycerol 3-phosphate. sn-Glycerol 3-phosphate + Acyl-CoA <=> 1-Acyl-sn-glycerol 3-phosphate + CoA (R00851, EC 2.3.1.15). Catalysed by glycerol-3-phosphate O-acyltransferase / dihydroxyacetone phosphate acyltransferase: OCT59_008827.
* Chorismate <=> Prephenate (R01715, EC 5.4.99.5). Catalysed by chorismate mutase: OCT59_000050.
* Phenylpyruvate <=> L-Phenylalanine. L-Phenylalanine + 2-Oxoglutarate <=> Phenylpyruvate + L-Glutamate (R00694, EC 2.6.1.1, 2.6.1.5). Catalysed by tyrosine aminotransferase: OCT59_005121; aspartate aminotransferase, cytoplasmic: OCT59_022430; aspartate aminotransferase, mitochondrial: OCT59_022423.
* L-Glutamate <=> 4-Aminobutanoate. L-Glutamate <=> 4-Aminobutanoate + CO2 (R00261, EC 4.1.1.15). Catalysed by glutamate decarboxylase: OCT59_007985.
* Isocitrate <=> Citrate. Citrate <=> Isocitrate (R01324, EC 4.2.1.3). Catalysed by aconitate hydratase: OCT59_001933.
* 3-Methyl-2-oxobutanoic acid + Acetyl-CoA <=> alpha-Isopropylmalate. alpha-Isopropylmalate + CoA <=> Acetyl-CoA + 3-Methyl-2-oxobutanoic acid + H2O (R01213, EC 2.3.3.13). Catalysed by 2-isopropylmalate synthase: OCT59_014551.
* Phosphatidylethanolamine <=> Phosphatidyl-N-methylethanolamine. S-Adenosyl-L-methionine + Phosphatidylethanolamine <=> S-Adenosyl-L-homocysteine + Phosphatidyl-N-methylethanolamine (R02056, EC 2.1.1.17). Catalysed by phosphatidylethanolamine N-methyltransferase: OCT59_024814.
* D-Mannose <=> D-Mannose 6-phosphate. ATP + D-Mannose <=> ADP + D-Mannose 6-phosphate (R01326, EC 2.7.1.1). Catalysed by hexokinase: OCT59_028286.
* N-Acylsphingosine <=> Glucosylceramide. UDP-glucose + N-Acylsphingosine <=> UDP + Glucosylceramide (R01497, EC 2.4.1.80). Catalysed by ceramide glucosyltransferase: OCT59_009271.
* gamma-L-Glutamyl-L-cysteine <=> Glutathione. ATP + gamma-L-Glutamyl-L-cysteine + Glycine <=> ADP + Orthophosphate + Glutathione (R00497, EC 6.3.2.3). Catalysed by glutathione synthase: OCT59_013521.
* Ubiquinone + NADH + H+ => Ubiquinol + NAD+. Ubiquinone + NADH + H+ + 4 H+ <=> Ubiquinol + NAD+ + 4 H+ (R11945, EC 7.1.1.2). Catalysed by NADH dehydrogenase (ubiquinone) Fe-S protein 2: OCT59_014622.
* Ubiquinone + Succinate <=> Ubiquinol + Fumarate (R13223, EC 1.3.5.1). Catalysed by succinate dehydrogenase (ubiquinone) iron-sulfur subunit: OCT59_008211.
* (Glc)3 (GlcNAc)2 (Man)9 (PP-Dol)1 + Protein asparagine <=> Dolichyl diphosphate + (Glc)3 (GlcNAc)2 (Man)9 (Asn)1. Protein asparagine + G00008 <=> Dolichyl diphosphate + G00009 (R05976, EC 2.4.99.18). Catalysed by dolichyl-diphosphooligosaccharide---protein glycosyltransferase subunit 1 (ribophorin I): OCT59_008256; dolichyl-diphosphooligosaccharide---protein glycosyltransferase subunit DAD1/OST2: OCT59_006160.
* ADP + Orthophosphate <=> ATP + H2O. ATP + H2O <=> ADP + Orthophosphate (R00086, EC 3.6.1.5). Catalysed by Golgi apyrase: OCT59_016705.
* D-Ribose 5-phosphate + D-Glyceraldehyde 3-phosphate + L-Glutamine <=> Pyridoxal phosphate. D-Ribose 5-phosphate + D-Glyceraldehyde 3-phosphate + L-Glutamine <=> Pyridoxal phosphate + L-Glutamate + 3 H2O + Orthophosphate (R10089, EC 4.3.3.6). Catalysed by pyridoxal 5'-phosphate synthase pdxS subunit: OCT59_004382; pyridoxal 5'-phosphate synthase pdxT subunit: OCT59_006508.
* 2-Oxoadipate <=> Glutaryl-CoA. 2-Oxoadipate + CoA + NAD+ <=> Glutaryl-CoA + CO2 + NADH + H+ (R01933, EC 1.2.1.-). Catalysed by 2-oxoglutarate dehydrogenase E2 component (dihydrolipoamide succinyltransferase): OCT59_017460; 2-oxoadipate dehydrogenase E1 component: OCT59_002582.
* Malonyl-[acyl-carrier protein] + Hexadecanoyl-[acp] <=> 3-Oxostearoyl-[acp]. Hexadecanoyl-[acp] + Malonyl-[acyl-carrier protein] <=> 3-Oxostearoyl-[acp] + Acyl-carrier protein + CO2 (R07762, EC 2.3.1.179). Catalysed by 3-oxoacyl-[acyl-carrier-protein] synthase II: OCT59_008240.
* Propanoyl-CoA <=> 2-Methylacetoacetyl-CoA. Propanoyl-CoA + Acetyl-CoA <=> CoA + 2-Methylacetoacetyl-CoA (R00927, EC 2.3.1.16). Catalysed by acetyl-CoA acyltransferase 2: OCT59_026413; acetyl-CoA acyltransferase 1: OCT59_014632.
* 2-Oxoglutarate <=> L-Glutamate. 2 L-Glutamate + NAD+ <=> L-Glutamine + 2-Oxoglutarate + NADH + H+ (R00093, EC 1.4.1.14). Catalysed by glutamate synthase (NADH): OCT59_005483.
* 2-Oxoglutarate <=> L-Glutamate. L-Glutamate + NAD+ + H2O <=> 2-Oxoglutarate + Ammonia + NADH + H+ (R00243, EC 1.4.1.2). Catalysed by glutamate dehydrogenase: OCT59_012204.
* Glycine + 2-Oxoglutarate <=> Glyoxylate + L-Glutamate. Glycine + H2O + Oxygen <=> Glyoxylate + Ammonia + Hydrogen peroxide (R00366, EC 1.4.3.3). Catalysed by D-amino-acid oxidase: OCT59_003979.
* (4R)-4-Hydroxy-2-oxoglutarate <=> L-erythro-4-Hydroxyglutamate. L-erythro-4-Hydroxyglutamate + 2-Oxoglutarate <=> (4R)-4-Hydroxy-2-oxoglutarate + L-Glutamate (R05052, EC 2.6.1.1). Catalysed by aspartate aminotransferase, cytoplasmic: OCT59_022430; aspartate aminotransferase, mitochondrial: OCT59_022423.
* Pyridoxine <=> Pyridoxine phosphate. Pyridoxine + Orthophosphate <=> Pyridoxine phosphate + H2O (R01911, EC 3.1.3.74). Catalysed by pyridoxal phosphate phosphatase PHOSPHO2: OCT59_021739.
* Pyruvate <=> Acetyl-CoA. Pyruvate + CoA + NAD+ <=> Acetyl-CoA + CO2 + NADH + H+ (R00209, EC 1.2.1.104). Catalysed by pyruvate dehydrogenase E2 component (dihydrolipoyllysine-residue acetyltransferase): OCT59_013908.
* L-Cysteate <=> 3-Sulfopyruvate. L-Cysteate + 2-Oxoglutarate <=> 3-Sulfopyruvate + L-Glutamate (R02433, EC 2.6.1.1). Catalysed by aspartate aminotransferase, cytoplasmic: OCT59_022430; aspartate aminotransferase, mitochondrial: OCT59_022423.
* 3-Sulfinylpyruvate <=> 3-Sulfino-L-alanine. 3-Sulfino-L-alanine + 2-Oxoglutarate <=> 3-Sulfinylpyruvate + L-Glutamate (R02619, EC 2.6.1.1). Catalysed by aspartate aminotransferase, cytoplasmic: OCT59_022430; aspartate aminotransferase, mitochondrial: OCT59_022423.
* L-Cysteine + [Enzyme]-cysteine <=> [Enzyme]-S-sulfanylcysteine. [Enzyme]-cysteine + L-Cysteine <=> [Enzyme]-S-sulfanylcysteine + L-Alanine (R07460, EC 2.8.1.7). Catalysed by cysteine desulfurase: OCT59_030052.
* 3-Sulfino-L-alanine <=> Hypotaurine. 3-Sulfino-L-alanine <=> Hypotaurine + CO2 (R02466, EC 4.1.1.15). Catalysed by glutamate decarboxylase: OCT59_007985.
* Taurine <=> L-Cysteate. L-Cysteate <=> Taurine + CO2 (R01682, EC 4.1.1.15). Catalysed by glutamate decarboxylase: OCT59_007985.
* Mercaptopyruvate <=> L-Cysteine. L-Cysteine + 2-Oxoglutarate <=> Mercaptopyruvate + Glutamate (R00896, EC 2.6.1.1). Catalysed by aspartate aminotransferase, cytoplasmic: OCT59_022430; aspartate aminotransferase, mitochondrial: OCT59_022423.
* 2-Oxoglutarate <=> Succinyl-CoA. 2-Oxoglutarate + CoA + NAD+ <=> Succinyl-CoA + CO2 + NADH + H+ (R08549, EC 1.2.1.105). Catalysed by 2-oxoglutarate dehydrogenase E1 component: OCT59_030095; 2-oxoglutarate dehydrogenase E2 component (dihydrolipoamide succinyltransferase): OCT59_017460.
* (S)-Methylmalonate semialdehyde <=> Propanoyl-CoA. (S)-Methylmalonate semialdehyde + CoA + NAD+ <=> Propanoyl-CoA + CO2 + NADH + H+ (R00935, EC 1.2.1.27). Catalysed by malonate-semialdehyde dehydrogenase (acetylating) / methylmalonate-semialdehyde dehydrogenase: OCT59_017562.
* Phosphatidylcholine <=> Phosphatidate. Phosphatidylcholine + H2O <=> Phosphatidate + Choline (R01310, EC 3.1.4.4). Catalysed by phospholipase D1/2: OCT59_019482, OCT59_025822.
* Caffeate <=> Caffeoyl-CoA. ATP + Caffeate + CoA <=> AMP + Diphosphate + Caffeoyl-CoA (R01943, EC 6.2.1.12). Catalysed by 4-coumarate--CoA ligase: OCT59_018085.
* Ferulate <=> Feruloyl-CoA. ATP + Ferulate + CoA <=> AMP + Diphosphate + Feruloyl-CoA (R02194, EC 6.2.1.12). Catalysed by 4-coumarate--CoA ligase: OCT59_018085.
* Sinapate <=> Sinapoyl-CoA. ATP + Sinapate + CoA <=> AMP + Diphosphate + Sinapoyl-CoA (R02221, EC 6.2.1.12). Catalysed by 4-coumarate--CoA ligase: OCT59_018085.
* 5-Hydroxyferulic acid <=> 5-Hydroxyferuloyl-CoA. 5-Hydroxyferulic acid + CoA + ATP <=> 5-Hydroxyferuloyl-CoA + AMP + Diphosphate (R06583, EC 6.2.1.12). Catalysed by 4-coumarate--CoA ligase: OCT59_018085.
* GMP <=> GDP. GDP + H2O <=> GMP + Orthophosphate (R00328, EC 3.6.1.5). Catalysed by Golgi apyrase: OCT59_016705.
* GDP <=> GTP. GTP + H2O <=> GDP + Orthophosphate (R00335, EC 3.6.1.5). Catalysed by Golgi apyrase: OCT59_016705.
* 1,7-Dimethylxanthine <=> 1,7-Dimethyluric acid. 1,7-Dimethylxanthine + Oxygen + H2O <=> 1,7-Dimethyluric acid + Hydrogen peroxide (R07977, EC 1.17.3.2). Catalysed by xanthine dehydrogenase/oxidase: OCT59_028362.
* GTP <=> dGTP. dGTP + Thioredoxin disulfide + H2O <=> GTP + Thioredoxin (R02020, EC 1.17.4.2). Catalysed by ribonucleoside-triphosphate reductase (thioredoxin): OCT59_015104.
* 5,10-Methylenetetrahydrofolate <=> 5-Methyltetrahydrofolate. 5-Methyltetrahydrofolate + NADP+ <=> 5,10-Methylenetetrahydrofolate + NADPH + H+ (R01224, EC 1.5.1.53). Catalysed by methylenetetrahydrofolate reductase (NADPH): OCT59_018836.
* ADP <=> AMP. ADP + H2O <=> AMP + Orthophosphate (R00122, EC 3.6.1.5). Catalysed by Golgi apyrase: OCT59_016705.
* AMP <=> Adenosine. ATP + Adenosine <=> ADP + AMP (R00185, EC 2.7.1.20). Catalysed by adenosine kinase: OCT59_019545.
* ATP <=> dATP. dATP + Thioredoxin disulfide + H2O <=> ATP + Thioredoxin (R02014, EC 1.17.4.2). Catalysed by ribonucleoside-triphosphate reductase (thioredoxin): OCT59_015104.
* 3-Methyl-2-oxobutanoic acid <=> [Dihydrolipoyllysine-residue (2-methylpropanoyl)transferase] S-(2-methylpropanoyl)dihydrolipoyllysine. 3-Methyl-2-oxobutanoic acid + Enzyme N6-(lipoyl)lysine <=> [Dihydrolipoyllysine-residue (2-methylpropanoyl)transferase] S-(2-methylpropanoyl)dihydrolipoyllysine + CO2 (R01701, EC 1.2.4.4). Catalysed by 2-oxoisovalerate dehydrogenase E1 component subunit beta: OCT59_009246.
* 2-Oxobutanoate <=> 2-(alpha-Hydroxypropyl)thiamine diphosphate. 2-Oxobutanoate + Thiamin diphosphate <=> 2-(alpha-Hydroxypropyl)thiamine diphosphate + CO2 (R10996, EC 1.2.4.4). Catalysed by 2-oxoisovalerate dehydrogenase E1 component subunit beta: OCT59_009246.
* 2-(alpha-Hydroxypropyl)thiamine diphosphate <=> Enzyme N6-(S-propyldihydrolipoyl)lysine. 2-(alpha-Hydroxypropyl)thiamine diphosphate + Enzyme N6-(lipoyl)lysine <=> Enzyme N6-(S-propyldihydrolipoyl)lysine + Thiamin diphosphate (R10997, EC 1.2.4.4). Catalysed by 2-oxoisovalerate dehydrogenase E1 component subunit beta: OCT59_009246.
* (S)-3-Methyl-2-oxopentanoic acid <=> [Dihydrolipoyllysine-residue (2-methylpropanoyl)transferase] S-(2-methylbutanoyl)dihydrolipoyllysine. (S)-3-Methyl-2-oxopentanoic acid + Enzyme N6-(lipoyl)lysine <=> [Dihydrolipoyllysine-residue (2-methylpropanoyl)transferase] S-(2-methylbutanoyl)dihydrolipoyllysine + CO2 (R04225, EC 1.2.4.4). Catalysed by 2-oxoisovalerate dehydrogenase E1 component subunit beta: OCT59_009246.
* D-Fructose <=> D-Fructose 6-phosphate. ATP + D-Fructose <=> ADP + D-Fructose 6-phosphate (R00760, EC 2.7.1.1). Catalysed by hexokinase: OCT59_028286.
* beta-D-Glucose <=> beta-D-Glucose 6-phosphate. ATP + beta-D-Glucose <=> ADP + beta-D-Glucose 6-phosphate (R01600, EC 2.7.1.1). Catalysed by hexokinase: OCT59_028286.
* Cytidine <=> Uridine. Cytidine + H2O <=> Uridine + Ammonia (R01878, EC 3.5.4.5). Catalysed by cytidine deaminase: OCT59_012980.
* Uracil <=> Pseudouridine 5'-phosphate. Uracil + D-Ribose 5-phosphate <=> Pseudouridine 5'-phosphate + H2O (R01055, EC 4.2.1.70). Catalysed by pseudouridylate synthase: OCT59_028370.
* CTP <=> CDP. CTP + H2O <=> CDP + Orthophosphate (R00569, EC 3.6.1.5). Catalysed by Golgi apyrase: OCT59_016705.
* CDP <=> CMP. ATP + CMP <=> ADP + CDP (R00512, EC 2.7.4.14). Catalysed by UMP-CMP kinase: OCT59_022555.
* CDP <=> CMP. CDP + H2O <=> CMP + Orthophosphate (R00514, EC 3.6.1.5). Catalysed by Golgi apyrase: OCT59_016705.
* CTP <=> dCTP. dCTP + Thioredoxin disulfide + H2O <=> CTP + Thioredoxin (R02022, EC 1.17.4.2). Catalysed by ribonucleoside-triphosphate reductase (thioredoxin): OCT59_015104.
* dCTP <=> dUTP. dCTP + H2O <=> dUTP + Ammonia (R02325, EC 3.5.4.13). Catalysed by dCTP deaminase: OCT59_004412.
* dUTP <=> UTP. dUTP + Thioredoxin disulfide + H2O <=> UTP + Thioredoxin (R02023, EC 1.17.4.2). Catalysed by ribonucleoside-triphosphate reductase (thioredoxin): OCT59_015104.
* UTP <=> UDP. UTP + H2O <=> UDP + Orthophosphate (R00159, EC 3.6.1.5). Catalysed by Golgi apyrase: OCT59_016705.
* dUDP <=> dUMP. ATP + dUMP <=> ADP + dUDP (R02098, EC 2.7.4.9). Catalysed by dTMP kinase: OCT59_005281.
* D-Proline <=> 1-Pyrroline-2-carboxylate. D-Proline + Oxygen <=> 1-Pyrroline-2-carboxylate + Hydrogen peroxide (R02894, EC 1.4.3.3). Catalysed by D-amino-acid oxidase: OCT59_003979.
* L-Serine <=> L-Cysteine. L-Serine + Hydrogen sulfide <=> L-Cysteine + H2O (R00891, EC 4.2.1.22). Catalysed by cystathionine beta-synthase: OCT59_010919.
* UDP-N-acetyl-alpha-D-glucosamine <=> Chitin. UDP-N-acetyl-alpha-D-glucosamine + Chitin <=> UDP + Chitin (R02335, EC 2.4.1.16). Catalysed by chitin synthase: OCT59_019931, OCT59_023145.
* Riboflavin <=> FMN. FMN + H2O <=> Riboflavin + Orthophosphate (R00548, EC 3.1.3.2). Catalysed by tartrate-resistant acid phosphatase type 5: OCT59_017961; low molecular weight phosphotyrosine protein phosphatase: OCT59_010960.
* alpha,alpha-Trehalose <=> D-Glucose. alpha,alpha-Trehalose + H2O <=> 2 D-Glucose (R00010, EC 3.2.1.28). Catalysed by alpha,alpha-trehalase: OCT59_027615.
* UDP-glucose <=> alpha,alpha'-Trehalose 6-phosphate. UDP-glucose + alpha-D-Glucose 6-phosphate <=> UDP + alpha,alpha'-Trehalose 6-phosphate (R02737, EC 2.4.1.15). Catalysed by trehalose 6-phosphate synthase/phosphatase: OCT59_018328.
* alpha,alpha'-Trehalose 6-phosphate <=> alpha,alpha-Trehalose. alpha,alpha'-Trehalose 6-phosphate + H2O <=> alpha,alpha-Trehalose + Orthophosphate (R02778, EC 3.1.3.12). Catalysed by trehalose 6-phosphate synthase/phosphatase: OCT59_018328.
* O-Succinyl-L-homoserine <=> 2-Oxobutanoate. O-Succinyl-L-homoserine + H2O <=> 2-Oxobutanoate + Succinate + Ammonia (R00999, EC 2.5.1.48). Catalysed by cystathionine gamma-synthase: OCT59_018399.
* O-Succinyl-L-homoserine <=> L-Homocysteine. O-Succinyl-L-homoserine + Hydrogen sulfide <=> L-Homocysteine + Succinate (R01288, EC 2.5.1.48). Catalysed by cystathionine gamma-synthase: OCT59_018399.
* NAD+ <=> Nicotinamide. NAD+ + Histone N6-acetyl-L-lysine + H2O <=> Nicotinamide + Histone-L-lysine + O-Acetyl-ADP-ribose + H+ (R10633, EC 2.3.1.286). Catalysed by NAD-dependent protein deacetylase SIR2: OCT59_003147; NAD-dependent protein deacetylase sirtuin 1: OCT59_022027; NAD-dependent protein deacetylase sirtuin 2: OCT59_005549; NAD-dependent protein deacetylase/lipoamidase sirtuin 4: OCT59_022082; NAD-dependent protein deacetylase sirtuin 5: OCT59_010942.
* NAD+ <=> Nicotinamide. NAD+ + Protein N6-acetyl-L-lysine + H2O <=> Nicotinamide + Protein lysine + O-Acetyl-ADP-ribose + H+ (R10634, EC 2.3.1.286). Catalysed by NAD-dependent protein deacetylase SIR2: OCT59_003147; NAD-dependent protein deacetylase sirtuin 1: OCT59_022027; NAD-dependent protein deacetylase sirtuin 2: OCT59_005549; NAD-dependent protein deacetylase/lipoamidase sirtuin 4: OCT59_022082; NAD-dependent protein deacetylase sirtuin 5: OCT59_010942.
* dCDP <=> dCMP. ATP + dCMP <=> ADP + dCDP (R01665, EC 2.7.4.14). Catalysed by UMP-CMP kinase: OCT59_022555.
* Links Enzyme N6-(lipoyl)lysine + 4-Methyl-2-oxopentanoate and [Dihydrolipoyllysine-residue (2-methylpropanoyl)transferase] S-(3-methylbutanoyl)dihydrolipoyllysine. 4-Methyl-2-oxopentanoate + Enzyme N6-(lipoyl)lysine <=> [Dihydrolipoyllysine-residue (2-methylpropanoyl)transferase] S-(3-methylbutanoyl)dihydrolipoyllysine + CO2 (R01702, EC 1.2.4.4). Catalysed by 2-oxoisovalerate dehydrogenase E1 component subunit beta: OCT59_009246.
* Oxalate <=> Oxalyl-CoA. ATP + Oxalate + CoA <=> AMP + Diphosphate + Oxalyl-CoA (R01558, EC 6.2.1.8). Catalysed by oxalate---CoA ligase: OCT59_025581.
* D-Arginine <=> 5-Guanidino-2-oxopentanoate. D-Arginine + H2O + Oxygen <=> 5-Guanidino-2-oxopentanoate + Ammonia + Hydrogen peroxide (R02923, EC 1.4.3.3). Catalysed by D-amino-acid oxidase: OCT59_003979.
* Pyridoxamine phosphate <=> Pyridoxamine. Pyridoxamine + Orthophosphate <=> Pyridoxamine phosphate + H2O (R02494, EC 3.1.3.74). Catalysed by pyridoxal phosphate phosphatase PHOSPHO2: OCT59_021739.
* Androstenedione <=> 5alpha-Androstane-3,17-dione. 5alpha-Androstane-3,17-dione + NADP+ <=> Androstenedione + NADPH + H+ (R10242, EC 1.3.1.22). Catalysed by 3-oxo-5-alpha-steroid 4-dehydrogenase 3 / polyprenol reductase: OCT59_005755.
* Estrone <=> Estradiol-17beta. Estradiol-17beta + NAD+ <=> Estrone + NADH + H+ (R02352, EC 1.1.1.62). Catalysed by 17beta-estradiol 17-dehydrogenase / very-long-chain 3-oxoacyl-CoA reductase: OCT59_007472.
* Estriol <=> 16alpha-Hydroxyestrone. Estriol + NAD+ <=> 16alpha-Hydroxyestrone + NADH + H+ (R04681, EC 1.1.1.62). Catalysed by 17beta-estradiol 17-dehydrogenase / very-long-chain 3-oxoacyl-CoA reductase: OCT59_007472.
* Estriol <=> 16alpha-Hydroxyestrone. Estriol + NADP+ <=> 16alpha-Hydroxyestrone + NADPH + H+ (R04682, EC 1.1.1.62). Catalysed by 17beta-estradiol 17-dehydrogenase / very-long-chain 3-oxoacyl-CoA reductase: OCT59_007472.
* Estrone <=> Estradiol-17beta. Estradiol-17beta + NADP+ <=> Estrone + NADPH + H+ (R02353, EC 1.1.1.62). Catalysed by 17beta-estradiol 17-dehydrogenase / very-long-chain 3-oxoacyl-CoA reductase: OCT59_007472.
* dTMP <=> dTDP. dTDP + H2O <=> dTMP + Orthophosphate (R02092, EC 3.6.1.5). Catalysed by Golgi apyrase: OCT59_016705.
* dTDP <=> dTTP. dTTP + H2O <=> dTDP + Orthophosphate (R02095, EC 3.6.1.5). Catalysed by Golgi apyrase: OCT59_016705.
* HCO3- <=> CO2. HCO3- + H+ <=> CO2 + H2O (R10092, EC 4.2.1.1). Catalysed by carbonic anhydrase: OCT59_008267.
* ADP-glucose <=> D-Glucose 1-phosphate. ADP-glucose + H2O <=> AMP + D-Glucose 1-phosphate (R00951, EC 3.6.1.21). Catalysed by ADP-sugar diphosphatase: OCT59_029513.
* Starch <=> Dextrin. Starch <=> Dextrin + Maltose (R02112, EC 3.2.1.1). Catalysed by alpha-amylase: OCT59_004794.
* Maltodextrin <=> Maltose. Maltodextrin + H2O <=> Maltose (R11262, EC 3.2.1.1). Catalysed by alpha-amylase: OCT59_004794.
* Sphinganine <=> Dihydroceramide. Dihydroceramide + H2O <=> Fatty acid + Sphinganine (R06518, EC 3.5.1.23). Catalysed by dihydroceramidase: OCT59_004222, OCT59_028421.
* Molybdoenzyme molybdenum cofactor <=> Thio-molybdenum cofactor. Molybdoenzyme molybdenum cofactor + L-Cysteine + Reduced acceptor + H+ <=> Thio-molybdenum cofactor + L-Alanine + H2O + Acceptor (R11583, EC 2.8.1.9). Catalysed by molybdenum cofactor sulfurtransferase: OCT59_013069.
* 5-Oxoproline <=> L-Glutamate. ATP + 5-Oxoproline + 2 H2O <=> ADP + Orthophosphate + L-Glutamate (R00251, EC 3.5.2.9). Catalysed by 5-oxoprolinase (ATP-hydrolysing): OCT59_021637.
* Raffinose <=> Sucrose. Raffinose + H2O <=> D-Galactose + Sucrose (R01103, EC 3.2.1.22). Catalysed by alpha-galactosidase: OCT59_020030.
* Melibiose <=> D-Glucose. Melibiose + H2O <=> D-Galactose + D-Glucose (R01101, EC 3.2.1.22). Catalysed by alpha-galactosidase: OCT59_020030.
* D-Gal alpha 1->6D-Gal alpha 1->6D-Glucose <=> D-Galactose. D-Gal alpha 1->6D-Gal alpha 1->6D-Glucose + H2O <=> D-Galactose + Melibiose (R05549, EC 3.2.1.22). Catalysed by alpha-galactosidase: OCT59_020030.
* Raffinose <=> Stachyose. Stachyose + H2O <=> Raffinose + D-Galactose (R03634, EC 3.2.1.22). Catalysed by alpha-galactosidase: OCT59_020030.
* Acylglycerone phosphate <=> O-Alkylglycerone phosphate. Acylglycerone phosphate + Long-chain alcohol <=> O-Alkylglycerone phosphate + Long-chain acid anion (R04311, EC 2.5.1.26). Catalysed by alkyldihydroxyacetonephosphate synthase: OCT59_017506.
* 2-Acetyl-1-alkyl-sn-glycero-3-phosphocholine <=> 1-Organyl-2-lyso-sn-glycero-3-phosphocholine. 2-Acetyl-1-alkyl-sn-glycero-3-phosphocholine + H2O <=> 1-Organyl-2-lyso-sn-glycero-3-phosphocholine + Acetate (R04452, EC 3.1.1.47). Catalysed by platelet-activating factor acetylhydrolase IB subunit alpha: OCT59_009564.
* N-Acetyl-D-glucosamine 6-phosphate <=> D-Glucosamine 6-phosphate. N-Acetyl-D-glucosamine 6-phosphate + H2O <=> D-Glucosamine 6-phosphate + Acetate (R02059, EC 3.5.1.25). Catalysed by N-acetylglucosamine-6-phosphate deacetylase: OCT59_010774.
* cis-4-Hydroxy-D-proline <=> 1-Pyrroline-4-hydroxy-2-carboxylate. cis-4-Hydroxy-D-proline + Oxygen <=> 1-Pyrroline-4-hydroxy-2-carboxylate + Hydrogen peroxide (R04221, EC 1.4.3.3). Catalysed by D-amino-acid oxidase: OCT59_003979.
* 3-(Methylthio)propanoate <=> 1,2-Dihydroxy-5-(methylthio)pent-1-en-3-one. 1,2-Dihydroxy-5-(methylthio)pent-1-en-3-one + Oxygen <=> 3-(Methylthio)propanoate + Formate + CO (R07363, EC 1.13.11.53). Catalysed by 1,2-dihydroxy-3-keto-5-methylthiopentene dioxygenase: OCT59_019748.
* Ethylene oxide <=> Ethylene glycol. Ethylene oxide + H2O <=> Ethylene glycol (R05842, EC 3.3.2.10). Catalysed by soluble epoxide hydrolase / lipid-phosphate phosphatase: OCT59_017452.
* Phytic acid <=> 1-Diphosinositol pentakisphosphate. ATP + Phytic acid <=> ADP + 1-Diphosinositol pentakisphosphate (R05799, EC 2.7.4.24). Catalysed by inositol-hexakisphosphate/diphosphoinositol-pentakisphosphate 1-kinase: OCT59_027937.
* 5-PP-InsP5 <=> 1D-myo-Inositol 1,5-bis(diphosphate) 2,3,4,6-tetrakisphosphate. ATP + 5-PP-InsP5 <=> ADP + 1D-myo-Inositol 1,5-bis(diphosphate) 2,3,4,6-tetrakisphosphate (R08964, EC 2.7.4.24). Catalysed by inositol-hexakisphosphate/diphosphoinositol-pentakisphosphate 1-kinase: OCT59_027937.
* 1-Acylglycerol <=> 1,2-Diacyl-sn-glycerol. Acyl-CoA + 1-Acylglycerol <=> CoA + 1,2-Diacyl-sn-glycerol (R03755, EC 2.3.1.22). Catalysed by 2-acylglycerol O-acyltransferase 2: OCT59_018777.
* 1-Acylglycerol <=> 1,2-Diacyl-sn-glycerol. 2,3-Dehydroacyl-CoA + 1-Acylglycerol <=> CoA + 1,2-Diacyl-sn-glycerol (R03756, EC 2.3.1.22). Catalysed by 2-acylglycerol O-acyltransferase 2: OCT59_018777.
* Lactosylceramide <=> Globotriaosylceramide. H2O + Globotriaosylceramide <=> D-Galactose + Lactosylceramide (R05961, EC 3.2.1.22). Catalysed by alpha-galactosidase: OCT59_020030.
* Phosphatidylethanolamine <=> Phosphatidate. Phosphatidylethanolamine + H2O <=> Ethanolamine + Phosphatidate (R02051, EC 3.1.4.4). Catalysed by phospholipase D1/2: OCT59_019482, OCT59_025822.
* Phosphatidylethanolamine <=> Phosphatidylserine. Phosphatidylethanolamine + L-Serine <=> Phosphatidylserine + Ethanolamine (R07376, EC 2.7.8.29). Catalysed by phosphatidylserine synthase 2: OCT59_022756.
* D-Glucose 6-phosphate <=> D-Glucose. ATP + D-Glucose <=> ADP + D-Glucose 6-phosphate (R00299, EC 2.7.1.1). Catalysed by hexokinase: OCT59_028286.
* D-Ornithine <=> 5-Amino-2-oxopentanoic acid. D-Ornithine + H2O + Oxygen <=> 5-Amino-2-oxopentanoic acid + Ammonia + Hydrogen peroxide (R02457, EC 1.4.3.3). Catalysed by D-amino-acid oxidase: OCT59_003979.
* Cys-Gly <=> Glycine + L-Cysteine. Cys-Gly + H2O <=> L-Cysteine + Glycine (R00899, EC 3.4.13.-). Catalysed by Cys-Gly metallodipeptidase DUG1: OCT59_023002.
* R-S-Cysteinylglycine <=> S-Substituted L-cysteine. R-S-Cysteinylglycine + H2O <=> S-Substituted L-cysteine + Glycine (R04951, EC 3.4.13.-). Catalysed by Cys-Gly metallodipeptidase DUG1: OCT59_023002.
* Glutathione <=> 5-Oxoproline + Cys-Gly. Glutathione <=> Cys-Gly + 5-Oxoproline (R11861, EC 4.3.2.7). Catalysed by glutathione-specific gamma-glutamylcyclotransferase: OCT59_022655.
* Glutathione disulfide <=> Glutathione. 2 Glutathione + ROOH <=> Glutathione disulfide + H2O + ROH (R12578, EC 1.11.1.27). Catalysed by glutaredoxin/glutathione-dependent peroxiredoxin: OCT59_008269.
* Dolichyl diphosphate <=> Dolichyl phosphate. Dolichyl diphosphate + H2O <=> Dolichyl phosphate + Orthophosphate (R01004, EC 3.6.1.43). Catalysed by dolichyldiphosphatase: OCT59_020744.
* Pyridoxal <=> Pyridoxal phosphate. Pyridoxal phosphate + H2O <=> Pyridoxal + Orthophosphate (R00173, EC 3.1.3.74). Catalysed by pyridoxal phosphate phosphatase PHOSPHO2: OCT59_021739.
* P1,P3-Bis(5'-adenosyl) triphosphate <=> ADP. P1,P3-Bis(5'-adenosyl) triphosphate + H2O <=> ADP + AMP (R00187, EC 3.6.1.29). Catalysed by bis(5'-adenosyl)-triphosphatase: OCT59_003289.
* L-Asparagine <=> L-Aspartate. L-Asparagine + H2O <=> L-Aspartate + Ammonia (R00485, EC 3.5.1.1). Catalysed by L-asparaginase / beta-aspartyl-peptidase: OCT59_022406.
* L-Asparagine <=> L-Aspartate. ATP + L-Aspartate + L-Glutamine + H2O <=> AMP + Diphosphate + L-Asparagine + L-Glutamate (R00578, EC 6.3.5.4). Catalysed by asparagine synthase (glutamine-hydrolysing): OCT59_019776.
* ITP <=> IDP. ITP + H2O <=> IDP + Orthophosphate (R00719, EC 3.6.1.5). Catalysed by Golgi apyrase: OCT59_016705.
* IDP <=> IMP. IDP + H2O <=> IMP + Orthophosphate (R00961, EC 3.6.1.5). Catalysed by Golgi apyrase: OCT59_016705.
* Dolichyl phosphate D-mannose <=> GDP-mannose + Dolichyl phosphate. GDP-mannose + Dolichyl phosphate <=> GDP + Dolichyl phosphate D-mannose (R01009, EC 2.4.1.83). Catalysed by dolichol phosphate-mannose biosynthesis regulatory protein: OCT59_020378; dolichol-phosphate mannosyltransferase subunit 3: OCT59_013129.
* D-Xylose <=> Xylitol. Xylitol + NADP+ <=> D-Xylose + NADPH + H+ (R01431, EC 1.1.1.307, 1.1.1.431). Catalysed by D-xylose reductase: OCT59_013315.
* D-Xylose <=> Xylitol. Xylitol + NAD+ <=> D-Xylose + NADH + H+ (R09477, EC 1.1.1.307, 1.1.1.430). Catalysed by D-xylose reductase: OCT59_013315.
* ADP-ribose <=> alpha-D-Ribose 1-phosphate. ADP-ribose + H2O <=> alpha-D-Ribose 1-phosphate + AMP (R01885, EC 3.6.1.21). Catalysed by ADP-sugar diphosphatase: OCT59_029513.
* D-Glucosamine <=> D-Glucosamine 6-phosphate. ATP + D-Glucosamine <=> ADP + D-Glucosamine 6-phosphate (R01961, EC 2.7.1.1). Catalysed by hexokinase: OCT59_028286.
* O-Acetyl-L-homoserine <=> L-Homocysteine. O-Acetyl-L-homoserine + Thiosulfate + Thioredoxin + H+ <=> L-Homocysteine + Sulfite + Thioredoxin disulfide + Acetate (R02026). Catalysed by cystathionine gamma-synthase: OCT59_018399.
* 5alpha-Pregnane-3,20-dione <=> Progesterone. 5alpha-Pregnane-3,20-dione + NADP+ <=> Progesterone + NADPH + H+ (R02208, EC 1.3.1.22). Catalysed by 3-oxo-5-alpha-steroid 4-dehydrogenase 3 / polyprenol reductase: OCT59_005755.
* 14,15-EET <=> 14,15-DHET. 14,15-EET + H2O <=> 14,15-DHET (R07108, EC 3.3.2.10). Catalysed by soluble epoxide hydrolase / lipid-phosphate phosphatase: OCT59_017452.
* 11,12-EET <=> 11,12-DHET. 11,12-EET + H2O <=> 11,12-DHET (R07109, EC 3.3.2.10). Catalysed by soluble epoxide hydrolase / lipid-phosphate phosphatase: OCT59_017452.
* 8,9-EET <=> 8,9-DHET. 8,9-EET + H2O <=> 8,9-DHET (R07110, EC 3.3.2.10). Catalysed by soluble epoxide hydrolase / lipid-phosphate phosphatase: OCT59_017452.
* 5,6-EET <=> 5,6-DHET. 5,6-EET + H2O <=> 5,6-DHET (R07111, EC 3.3.2.10). Catalysed by soluble epoxide hydrolase / lipid-phosphate phosphatase: OCT59_017452.
* Nicotinamide D-ribonucleotide <=> NAD+. ATP + Nicotinamide D-ribonucleotide <=> Diphosphate + NAD+ (R00137, EC 2.7.7.1, 2.7.7.18). Catalysed by nicotinamide mononucleotide adenylyltransferase: OCT59_027865.
* Deoxycytidine <=> Deoxyuridine. Deoxycytidine + H2O <=> Deoxyuridine + Ammonia (R02485, EC 3.5.4.5). Catalysed by cytidine deaminase: OCT59_012980.
* Deoxyuridine <=> Uracil. Deoxyuridine + Orthophosphate <=> Uracil + 2-Deoxy-D-ribose 1-phosphate (R02484, EC 2.4.2.3). Catalysed by uridine phosphorylase: OCT59_007782.
* Cinnamoyl-CoA <=> trans-Cinnamate. ATP + trans-Cinnamate + CoA <=> AMP + Diphosphate + Cinnamoyl-CoA (R02255, EC 6.2.1.12). Catalysed by 4-coumarate--CoA ligase: OCT59_018085.
* 3-Oxoacyl-[acyl-carrier protein] <=> (3R)-3-Hydroxyacyl-[acyl-carrier protein]. (3R)-3-Hydroxyacyl-[acyl-carrier protein] + NADP+ <=> 3-Oxoacyl-[acyl-carrier protein] + NADPH + H+ (R02767, EC 1.1.1.-). Catalysed by carbonyl reductase 4 / 3-oxoacyl-[acyl-carrier protein] reductase beta subunit: OCT59_002589.
* O-Acetyl-L-homoserine <=> L-Cystathionine. O-Acetyl-L-homoserine + L-Cysteine <=> L-Cystathionine + Acetate (R03217, EC 2.5.1.48). Catalysed by cystathionine gamma-synthase: OCT59_018399.
* Glutaminyl-tRNA <=> L-Glutamine. ATP + L-Glutamine + tRNA(Gln) <=> AMP + Diphosphate + Glutaminyl-tRNA (R03652, EC 6.1.1.18). Catalysed by glutaminyl-tRNA synthetase: OCT59_013220.
* Protein lysine <=> Protein N6-methyl-L-lysine. Protein lysine + S-Adenosyl-L-methionine <=> Protein N6-methyl-L-lysine + S-Adenosyl-L-homocysteine (R03875, EC 2.1.1.354, 2.1.1.355, 2.1.1.356, 2.1.1.357, 2.1.1.359, 2.1.1.360). Catalysed by [histone H3]-lysine9 N-trimethyltransferase SUV39H: OCT59_005296, OCT59_022990; [histone H3]-lysine4/36 N-trimethyltransferase SMYD: OCT59_003158, OCT59_018097; [histone H3]-lysine79 N-trimethyltransferase: OCT59_024098; [histone H3]-lysine27 N-trimethyltransferase EZH2: OCT59_008188; [histone H3]-lysine36 N-trimethyltransferase: OCT59_000054.
* Protein N6-methyl-L-lysine <=> Protein N6,N6-dimethyl-L-lysine. S-Adenosyl-L-methionine + Protein N6-methyl-L-lysine <=> S-Adenosyl-L-homocysteine + Protein N6,N6-dimethyl-L-lysine (R04866, EC 2.1.1.354, 2.1.1.355, 2.1.1.356, 2.1.1.357, 2.1.1.359, 2.1.1.360). Catalysed by [histone H3]-lysine9 N-trimethyltransferase SUV39H: OCT59_005296, OCT59_022990; [histone H3]-lysine4/36 N-trimethyltransferase SMYD: OCT59_003158, OCT59_018097; [histone H3]-lysine79 N-trimethyltransferase: OCT59_024098; [histone H3]-lysine27 N-trimethyltransferase EZH2: OCT59_008188; [histone H3]-lysine36 N-trimethyltransferase: OCT59_000054.
* Protein N6,N6-dimethyl-L-lysine <=> Protein N6,N6,N6-trimethyl-L-lysine. S-Adenosyl-L-methionine + Protein N6,N6-dimethyl-L-lysine <=> S-Adenosyl-L-homocysteine + Protein N6,N6,N6-trimethyl-L-lysine (R04867, EC 2.1.1.354, 2.1.1.355, 2.1.1.356, 2.1.1.359, 2.1.1.360). Catalysed by [histone H3]-lysine9 N-trimethyltransferase SUV39H: OCT59_005296, OCT59_022990; [histone H3]-lysine4/36 N-trimethyltransferase SMYD: OCT59_003158, OCT59_018097; [histone H3]-lysine79 N-trimethyltransferase: OCT59_024098; [histone H3]-lysine27 N-trimethyltransferase EZH2: OCT59_008188; [histone H3]-lysine36 N-trimethyltransferase: OCT59_000054.
* alpha-D-Galactosyl-(1->4)-beta-D-galactosyl-(1->4)-beta-D-glucosyl-(1<->1)-ceramide <=> Lactosylceramide. alpha-D-Galactosyl-(1->4)-beta-D-galactosyl-(1->4)-beta-D-glucosyl-(1<->1)-ceramide + H2O <=> D-Galactose + Lactosylceramide (R03618, EC 3.2.1.22). Catalysed by alpha-galactosidase: OCT59_020030.
* O-1-Alk-1-enyl-2-acyl-sn-glycero-3-phosphoethanolamine <=> 2-Acyl-1-(1-alkenyl)-sn-glycero-3-phosphate. O-1-Alk-1-enyl-2-acyl-sn-glycero-3-phosphoethanolamine + H2O <=> 2-Acyl-1-(1-alkenyl)-sn-glycero-3-phosphate + Ethanolamine (R07385, EC 3.1.4.4). Catalysed by phospholipase D1/2: OCT59_019482, OCT59_025822.
* L-Selenocysteine <=> L-Selenocystathionine. O-Phosphorylhomoserine + L-Selenocysteine <=> L-Selenocystathionine + Orthophosphate (R04944, EC 2.5.1.48). Catalysed by cystathionine gamma-synthase: OCT59_018399.
* Selenohomocysteine <=> L-Selenomethionine. Selenohomocysteine + 5-Methyltetrahydropteroyltri-L-glutamate <=> L-Selenomethionine + Tetrahydropteroyltri-L-glutamate (R09365, EC 2.1.1.13). Catalysed by 5-methyltetrahydrofolate--homocysteine methyltransferase: OCT59_018200.
* L-Selenocysteine <=> L-Selenocystathionine. O-Succinyl-L-homoserine + L-Selenocysteine <=> L-Selenocystathionine + Succinate (R04946, EC 2.5.1.48). Catalysed by cystathionine gamma-synthase: OCT59_018399.
* Very-long-chain (3R)-3-hydroxyacyl-CoA <=> Very-long-chain 3-oxoacyl-CoA. Very-long-chain (3R)-3-hydroxyacyl-CoA + NADP+ <=> Very-long-chain 3-oxoacyl-CoA + NADPH + H+ (R10826, EC 1.1.1.330). Catalysed by 17beta-estradiol 17-dehydrogenase / very-long-chain 3-oxoacyl-CoA reductase: OCT59_007472.
* L-Allothreonine <=> L-2-Amino-3-oxobutanoic acid. L-Allothreonine + NADP+ <=> L-2-Amino-3-oxobutanoic acid + NADPH + H+ (R10851, EC 1.1.1.381). Catalysed by 3-hydroxy acid dehydrogenase / malonic semialdehyde reductase: OCT59_012796, OCT59_021936.
* (S)-2-Aminobutanoate <=> 2-Oxobutanoate. (S)-2-Aminobutanoate + 2-Oxoglutarate <=> 2-Oxobutanoate + L-Glutamate (R10991, EC 2.6.1.42). Catalysed by branched-chain amino acid aminotransferase: OCT59_029754.
* gamma-L-Glutamyl-L-2-aminobutyrate <=> Ophthalmate. ATP + gamma-L-Glutamyl-L-2-aminobutyrate + Glycine <=> ADP + Orthophosphate + Ophthalmate (R10994, EC 6.3.2.3). Catalysed by glutathione synthase: OCT59_013521.
* Polyprenol <=> Dolichol. Dolichol + NADP+ <=> Polyprenol + NADPH + H+ (R12299, EC 1.3.1.94). Catalysed by 3-oxo-5-alpha-steroid 4-dehydrogenase 3 / polyprenol reductase: OCT59_005755.
* Dolichal <=> ditrans,polycis-Polyprenal. Dolichal + NADP+ <=> ditrans,polycis-Polyprenal + NADPH + H+ (R13444, EC 1.3.1.94). Catalysed by 3-oxo-5-alpha-steroid 4-dehydrogenase 3 / polyprenol reductase: OCT59_005755.
* Acyl-[acyl-carrier protein] + Malonyl-[acyl-carrier protein] <=> 3-Oxoacyl-[acyl-carrier protein] + CO2 + Acyl-carrier protein (R02768, EC 2.3.1.179). Catalysed by 3-oxoacyl-[acyl-carrier-protein] synthase II: OCT59_008240.

## Other genes on the map
* OCT59_013239: uncharacterized protein [K00417]
* OCT59_021868: uncharacterized protein [K01535; EC 7.1.2.1]
* OCT59_019622: uncharacterized protein [K02127]
* OCT59_013130: uncharacterized protein [K02145; EC 7.1.2.2]
* OCT59_020555: uncharacterized protein [K02150]
* OCT59_006521: uncharacterized protein [K02258]
* OCT59_017504: H(+)-transporting V0 sector ATPase subunit c'' [K03661]
* OCT59_016739: uncharacterized protein [K03937]
* OCT59_004001: uncharacterized protein [K03955]
* OCT59_025447: uncharacterized protein [K05293]
* OCT59_019878: uncharacterized protein [K05531; EC 2.4.1.-]
* OCT59_011203: iso-1-cytochrome c [K08738]
* OCT59_006587: uncharacterized protein [K19030; EC 2.7.1.105, 3.1.3.46]

## Modules complete in this genome
* Valine/isoleucine biosynthesis, pyruvate => valine / 2-oxobutanoate => isoleucine (M00019)
* Tryptophan biosynthesis, chorismate => tryptophan (M00023)
* C10-C20 isoprenoid biosynthesis, non-plant eukaryotes (M00367)
* Ornithine biosynthesis, glutamate => ornithine (M00028)
* De novo purine biosynthesis, PRPP + glutamine => IMP (M00048)
* Methionine salvage pathway (M00034)
* Leucine degradation, leucine => acetoacetate + acetyl-CoA (M00036)
* NADH dehydrogenase (ubiquinone) Fe-S protein/flavoprotein complex, mitochondria (M00143)
* Citrate cycle, first carbon oxidation, oxaloacetate => 2-oxoglutarate (M00010)
* Glyoxylate cycle (M00012)
* Gluconeogenesis, oxaloacetate => fructose-6P (M00003)
* Glycolysis (Embden-Meyerhof pathway), glucose => pyruvate (M00001)
* C5 isoprenoid biosynthesis, mevalonate pathway (M00095)
* Assimilatory sulfate reduction, sulfate => H2S (M00176)
* UDP-Glc biosynthesis, Glc => UDP-Glc (M00549)
* Assimilatory nitrate reduction, nitrate => ammonia (M00531)
* N-glycosylation by oligosaccharyltransferase (M00072)
* Isoleucine biosynthesis, threonine => 2-oxobutanoate => isoleucine (M00570)
* Fatty acid elongation in mitochondria (M00085)
* beta-Oxidation (M00087)
* Heme biosynthesis, animals and fungi, glycine => heme (M00868)
* UDP-GlcNAc biosynthesis, eukaryotes, Fru-6P => UDP-GlcNAc (M00892)
* Pyrimidine deoxyribonucleotide biosynthesis, UDP => dTTP (M00938)
* Pyridoxal phosphate biosynthesis, R5P + glyceraldehyde-3P + glutamine => pyridoxal-P (M00916)
* GDP-Man biosynthesis, Man => GDP-Man (M01015)
